Glucosinolate biosynthesis in Pantoea sp. (strain At-9b)
Subsystem of Path2Models BMID000000141128, a genome-scale metabolic model of Pantoea sp. (strain At-9b). It holds 4 reactions and 6 genes.
The model assigns no subsystems; reactions are grouped by the KEGG pathway of their KEGG reaction, so a group may be only a fragment of its pathway. Arrows are two-way because the pipeline did not curate directions.

- 4-methylthio-2-oxobutanoate + an L-amino acid ⇌ a 2-oxocarboxylate + L-methionine zwitterion in the intracellular. L-methionine:2-oxo-acid aminotransferase (EC 2.6.1.-, 2.6.1.88), encoded by MetaCyc_GI0L_841_MONOMER.
- 3-methyl-2-oxobutanoate + L-glutamate ⇌ L-valine zwitterion + 2-oxoglutarate in the intracellular. L-Valine:2-oxoglutarate aminotransferase (EC 2.6.1.42, 2.6.1.6), encoded by Pat9b_3838 or Pat9b_4175 or Pat9b_0020 or Pat9b_2734 or MetaCyc_GI0L_3933_MONOMER.
- 2-oxoglutarate + L-isoleucine zwitterion ⇌ (S)-3-methyl-2-oxovalerate + L-glutamate in the intracellular. L-Isoleucine:2-oxoglutarate aminotransferase (EC 2.6.1.42, 2.6.1.67), encoded by Pat9b_3838 or Pat9b_4175 or MetaCyc_GI0L_3933_MONOMER.
- 4-methyl-2-oxopentanoate + L-glutamate ⇌ L-leucine zwitterion + 2-oxoglutarate in the intracellular. L-Leucine:2-oxoglutarate aminotransferase (EC 2.6.1.42, 2.6.1.6, 2.6.1.67), encoded by Pat9b_3838 or Pat9b_4175 or MetaCyc_GI0L_3933_MONOMER.